Achromobacter xylosoxidans GCA_023703405.1 (cristalzucsd/Achromobacter_xylosoxidans): Pentose phosphate pathway
Organism: Achromobacter xylosoxidans
11 reactions and 11 genes.
The model file names no subsystems; reactions are grouped by the subsystem or pathway that their identifiers have in BiGG, VMH, KEGG or MetaCyc, so a group may be only a fragment of its pathway.

- Sedoheptulose 1,7-bisphosphate ⇌ Dihydroxyacetone phosphate + D-Erythrose 4-phosphate in the cytoplasm. Sedoheptulose 1,7-bisphosphate D-glyceraldehyde-3-phosphate-lyase (EC 4.1.2.13), encoded by G_MCM2571907__46__1 [MCM2571907.1].
- Glyceraldehyde 3-phosphate + Sedoheptulose 7-phosphate ⇌ D-Erythrose 4-phosphate + D-Fructose 6-phosphate in the cytoplasm. Transaldolase (EC 2.2.1.2), encoded by G_MCM2573985__46__1 [MCM2573985.1] or G_MCM2573985__46__1 [MCM2573985.1].
- D-Xylulose 5-phosphate + D-Erythrose 4-phosphate ⇌ Glyceraldehyde 3-phosphate + D-Fructose 6-phosphate in the cytoplasm. Transketolase (EC 2.2.1.1), encoded by (G_MCM2572013__46__1 [MCM2572013.1] and G_MCM2572014__46__1 [MCM2572014.1]) or G_MCM2571859__46__1 [MCM2571859.1].
- Alpha-D-Ribose 5-phosphate + D-Xylulose 5-phosphate ⇌ Glyceraldehyde 3-phosphate + Sedoheptulose 7-phosphate in the cytoplasm. Transketolase (EC 2.2.1.1), encoded by G_MCM2571859__46__1 [MCM2571859.1] or G_MCM2572014__46__1 [MCM2572014.1] or G_MCM2571859__46__1 [MCM2571859.1].
- Alpha-D-Ribose 5-phosphate ⇌ D-Ribulose 5-phosphate in the cytoplasm. Ribose-5-phosphate isomerase (EC 5.3.1.6), encoded by G_MCM2573911__46__1 [MCM2573911.1].
- D-Ribulose 5-phosphate ⇌ D-Xylulose 5-phosphate in the cytoplasm. Ribulose 5-phosphate 3-epimerase (EC 5.1.3.1), encoded by G_MCM2575383__46__1 [MCM2575383.1].
- NADP+ + D-Glucose 6-phosphate ⇌ H+ + 6-phospho-D-glucono-1,5-lactone + NADPH in the cytoplasm. Glucose 6-phosphate dehydrogenase (EC 1.1.1.363, 1.1.1.49), encoded by G_MCM2575254__46__1 [MCM2575254.1].
- H2O + 6-phospho-D-glucono-1,5-lactone → H+ + 6-Phospho-D-gluconate in the cytoplasm. 6-phosphogluconolactonase (EC 3.1.1.31), encoded by G_MCM2573780__46__1 [MCM2573780.1].
- 6-Phospho-D-gluconate → H2O + 2-Dehydro-3-deoxy-D-gluconate 6-phosphate in the cytoplasm. 6-phosphogluconate dehydratase (EC 4.2.1.12), encoded by G_MCM2571024__46__1 [MCM2571024.1].
- 2-Dehydro-3-deoxy-D-gluconate 6-phosphate → Glyceraldehyde 3-phosphate + Pyruvate in the cytoplasm. 2-dehydro-3-deoxy-phosphogluconate aldolase (EC 4.1.2.14, 4.1.2.55), encoded by G_MCM2569793__46__1 [MCM2569793.1].
- 6-Phospho-D-gluconate + NADP+ → D-Ribulose 5-phosphate + NADPH + CO2 in the cytoplasm. Phosphogluconate dehydrogenase (EC 1.1.1.44, 1.1.1.351), no gene assigned.

Genes: G_MCM2569793__46__1, G_MCM2575383__46__1, G_MCM2573985__46__1, G_MCM2571859__46__1, G_MCM2572014__46__1, G_MCM2571024__46__1, G_MCM2571907__46__1, G_MCM2572013__46__1, G_MCM2573911__46__1, G_MCM2575254__46__1, G_MCM2573780__46__1